Organism: Mus musculus
Category: Metabolic

## Description
A triglyceride (TG, triacylglycerol, TAG, or triacylglyceride) is an ester derived from glycerol and three fatty acids. Triglycerides are the main constituents of body fat in humans and other animals, as well as vegetable fat. They are also present in the blood to enable the bidirectional transference of adipose fat and blood glucose from the liver, and are a major component of human skin oils (Wikipedia). De novo biosynthesis of triglycerides is also known as the phosphatidic acid pathway, and it is mainly associated with the liver and adipose tissue. All membrane-localized enzymes are coloured dark green in the image. First, dihydroxyacetone phosphate (or glycerone phosphate) from glycolysis is used by the cytosolic enzyme glycerol-3-phosphate dehydrogenase [NAD(+)] to synthesize sn-glycerol 3-phosphate. Second, the mitochondrial outer membrane enzyme glycerol-3-phosphate acyltransferase esterifies an acyl-group to the sn-1 position of sn-glycerol 3-phosphate to form 1-acyl-sn-glycerol 3-phosphate (lysophosphatidic acid or LPA). The next three steps are localized to the endoplasmic reticulum membrane. The enzyme 1-acyl-sn-glycerol-3-phosphate acyltransferase converts LPA into phosphatidic acid (1,2-diacyl-sn-glycerol 3-phosphate) by esterifying an acyl-group to the sn-2 position of the glycerol backbone. Next, magnesium-dependent phosphatidate phosphatase catalyzes the conversion of phosphatidic acid into diacylglycerol. Last, the enzyme diacylglycerol O-acyltransferase synthesizes triacylglycerol from diacylglycerol and a fatty acyl-CoA.

## Proteins
Diacylglycerol O-acyltransferase 1 (Dgat1, Q9Z2A7); Glycerol-3-phosphate acyltransferase 1, mitochondrial (Gpam, Q61586); Phosphatidate phosphatase LPIN1 (Lpin1, Q91ZP3); 1-acyl-sn-glycerol-3-phosphate acyltransferase beta (Agpat2, Q8K3K7); Glycerol-3-phosphate dehydrogenase [NAD(+)], cytoplasmic (Gpd1, P13707)

## Metabolites
Adrenoyl-CoA; Coenzyme A; DG(18:2(9Z,12Z)/22:0/0:0); Dihydroxyacetone phosphate; Docosanoyl-CoA; Glycerol 3-phosphate; Hydrogen Ion; LPA(18:2(9Z,12Z)/0:0); Linoleoyl-CoA; NAD; NADH; PA(18:2(9Z,12Z)/22:0); Phosphate; TG(18:2(9Z,12Z)/22:0/22:4(7Z,10Z,13Z,16Z)); Water

## Reactions
1. NADH + Dihydroxyacetone phosphate + Hydrogen Ion => NAD + Glycerol 3-phosphate; enzyme: Glycerol-3-phosphate dehydrogenase [NAD(+)], cytoplasmic (Gpd1)
2. Linoleoyl-CoA + Glycerol 3-phosphate => Coenzyme A + LPA(18:2(9Z,12Z)/0:0); enzyme: Glycerol-3-phosphate acyltransferase 1, mitochondrial (Gpam)
3. Transport: LPA(18:2(9Z,12Z)/0:0) [Mitochondrial Outer Membrane] => LPA(18:2(9Z,12Z)/0:0) [Endoplasmic Reticulum Membrane]
4. LPA(18:2(9Z,12Z)/0:0) + Docosanoyl-CoA => Coenzyme A + PA(18:2(9Z,12Z)/22:0); enzyme: 1-acyl-sn-glycerol-3-phosphate acyltransferase beta (Agpat2)
5. Water + PA(18:2(9Z,12Z)/22:0) => DG(18:2(9Z,12Z)/22:0/0:0) + Phosphate; enzyme: Phosphatidate phosphatase LPIN1 (Lpin1)
6. DG(18:2(9Z,12Z)/22:0/0:0) + Adrenoyl-CoA => Coenzyme A + TG(18:2(9Z,12Z)/22:0/22:4(7Z,10Z,13Z,16Z)); enzyme: Diacylglycerol O-acyltransferase 1 (Dgat1)

## Linked pathways
Glycolysis via Dihydroxyacetone phosphate

Pathway: De Novo Triacylglycerol Biosynthesis TG(18:2(9Z,12Z)/22:0/22:4(7Z,10Z,13Z,16Z)) (SMP0066815, PW067825)